Histidine metabolism in an organism or community that the file does not name
Subsystem of NP_bin_42_pep (JianfengLiu1/Biohydrogen_GEMs_iMeta), a genome-scale metabolic model of an organism or community that the file does not name. It holds 10 reactions and 10 genes.
The model file names no subsystems; reactions are grouped by the subsystem or pathway that their identifiers have in BiGG, VMH, KEGG or MetaCyc, so a group may be only a fragment of its pathway.

- ATP + Alpha-D-Ribose 5-phosphate <-> AMP + H+ + 5-Phospho-alpha-D-ribose 1-diphosphate in the cytosol. Phosphoribosylpyrophosphate synthetase (EC 2.7.6.1), no gene assigned.
- ATP + 5-Phospho-alpha-D-ribose 1-diphosphate -> Diphosphate + 1-(5-Phosphoribosyl)-ATP in the cytosol. ATP phosphoribosyltransferase (EC 2.4.2.17), encoded by NP_bin_42_GM001203.
- H2O + 1-(5-Phosphoribosyl)-ATP -> H+ + Diphosphate + 1-(5-Phosphoribosyl)-AMP in the cytosol. Phosphoribosyl-ATP pyrophosphatase (EC 3.6.1.31), encoded by NP_bin_42_GM001197.
- H2O + 1-(5-Phosphoribosyl)-AMP -> 1-(5-Phosphoribosyl)-5-[(5-phosphoribosylamino)methylideneamino]imidazole-4-carboxamide in the cytosol. Phosphoribosyl-AMP cyclohydrolase (EC 3.5.4.19), encoded by NP_bin_42_GM001198.
- 1-(5-Phosphoribosyl)-5-[(5-phosphoribosylamino)methylideneamino]imidazole-4-carboxamide <-> 5-[(5-phospho-1-deoxyribulos-1-ylamino)methylideneamino]-1-(5-phosphoribosyl)imidazole-4-carboxamide in the cytosol. 1-(5-phosphoribosyl)-5-[(5-phosphoribosylamino)methylideneamino)imidazole-4-carboxamide isomerase (EC 5.3.1.16), encoded by NP_bin_42_GM001199.
- L-Glutamine + 5-[(5-phospho-1-deoxyribulos-1-ylamino)methylideneamino]-1-(5-phosphoribosyl)imidazole-4-carboxamide -> 5-Amino-1-(5-Phospho-D-ribosyl)imidazole-4-carboxamide + D-erythro-1-(Imidazol-4-yl)glycerol 3-phosphate + L-Glutamate + H+ in the cytosol. Imidazole-glycerol-3-phosphate synthase (EC 2.4.2.-, 4.1.3.-), encoded by NP_bin_42_GM001470 or NP_bin_42_GM001471 or (NP_bin_42_GM001470 and NP_bin_42_GM001471).
- D-erythro-1-(Imidazol-4-yl)glycerol 3-phosphate -> H2O + 3-(Imidazol-4-yl)-2-oxopropyl phosphate in the cytosol. Imidazoleglycerol-phosphate dehydratase (EC 4.2.1.19), encoded by NP_bin_42_GM001200.
- L-Glutamate + 3-(Imidazol-4-yl)-2-oxopropyl phosphate -> 2-Oxoglutarate + L-Histidinol phosphate in the cytosol. Histidinol-phosphate transaminase (EC 2.6.1.9), encoded by NP_bin_42_GM001201.
- H2O + L-Histidinol phosphate -> L-Histidinol + Phosphate in the cytosol. Histidinol-phosphatase (EC 3.1.3.15), encoded by NP_bin_42_GM001200 or NP_bin_42_GM002197.
- H2O + L-Histidinol + 2 NAD+ -> 3 H+ + L-Histidine + 2 NADH in the cytosol. Histidinol dehydrogenase (EC 1.1.1.23), encoded by NP_bin_42_GM001202.